One subsystem of B_fragilis_NCTC9343 (cumbof/muODE), a genome-scale metabolic model of an organism or community that the file does not name: 6 reactions and 3 genes.

- H2O + S-Adenosyl-homocysteine ⇌ Adenosine + Homocysteine in the cytosol. S-Adenosyl-L-homocysteine hydrolase (EC 3.13.2.1), encoded by NC_003228_3_4195.
- Homocysteine + 5-Methyltetrahydropteroyltri-L-glutamate → L-Methionine + Tetrahydropteroyltri-L-glutamate in the cytosol. 5-Methyltetrahydropteroyltri-L-glutamate:L-homocysteine S-methyltransferase (EC 2.1.1.14), no gene assigned.
- H2O + ATP + L-Methionine → H+ + Phosphate + PPi + S-Adenosyl-L-methionine in the cytosol. ATP:L-methionine S-adenosyltransferase (EC 2.5.1.6), encoded by NC_003228_3_67.
- 5-Methyltetrahydropteroyltri-L-glutamate + Selenohomocysteine ⇌ Tetrahydropteroyltri-L-glutamate + Selenomethionine in the cytosol. 5-methyltetrahydropteroyltri-L-glutamate:L-selenohomocysteine Se-methyltransferase (EC 2.1.1.13), encoded by NC_003228_3_2969.
- H2O + ATP + Selenomethionine → H+ + Phosphate + PPi + Se-Adenosylselenomethionine in the cytosol. ATP:L-selenomethione S-adenosyltransferase (EC 2.5.1.6), encoded by NC_003228_3_67.
- H2O + Se-Adenosylselenohomocysteine ⇌ Adenosine + Selenohomocysteine in the cytosol. Se-Adenosylselenohomocysteine hydrolase (EC 3.13.2.1), encoded by NC_003228_3_4195.

Subsystem: S-adenosyl-L-methionine cycle II